Path2Models BMID000000141388: Methane metabolism
Organism: Achromobacter xylosoxidans (strain A8)
33 reactions and 98 genes.
The model assigns no subsystems; reactions are grouped by the KEGG pathway of their KEGG reaction, so a group may be only a fragment of its pathway. Arrows are two-way because the pipeline did not curate directions.

reaction | equation | compartment | EC | gene rule | PMID
D-fructose-1,6-bisphosphate D-glyceraldehyde-3-phosphate-lyase (glycerone-phosphate-forming) | D-fructofuranose 1,6-bisphosphate(4-) <=> D-glyceraldehyde 3-phosphate + glycerone phosphate | intracellular | 4.1.2.13 | AXYL_05066 or MetaCyc_GJUB_5066_MONOMER | -
ATP:glycerone phosphotransferase | H(+) + ADP + glycerone phosphate <=> ATP + glycerone | intracellular | 2.7.1.29 | - | -
D-Fructose-1,6-bisphosphate 1-phosphohydrolase | H2O + D-fructofuranose 1,6-bisphosphate(4-) <=> beta-D-fructofuranose 6-phosphate(2-) + phosphate | intracellular | 3.1.3.11 | AXYL_01904 or MetaCyc_GJUB_1904_MONOMER | -
ATP:D-fructose-6-phosphate 1-phosphotransferase | H(+) + D-fructofuranose 1,6-bisphosphate(4-) + ADP <=> ATP + beta-D-fructofuranose 6-phosphate(2-) | intracellular | 2.7.1.11 | AXYL_01904 | -
3-Phosphoserine:2-oxoglutarate aminotransferase | 2-oxoglutarate + O-phospho-L-serine <=> 3-phospho-hydroxypyruvate + L-glutamate | intracellular | 2.6.1.52 | AXYL_01711 or AXYL_05762 or MetaCyc_GJUB_1711_MONOMER or MetaCyc_GJUB_5762_MONOMER | -
3-Phospho-D-glycerate:NAD+ 2-oxidoreductase | H(+) + NADH(2-) + 3-phospho-hydroxypyruvate <=> 3-phospho-D-glycerate + NAD(+) | intracellular | 1.1.1.95 | AXYL_00491 or AXYL_04203 or MetaCyc_GJUB_471_MONOMER or MetaCyc_GJUB_491_MONOMER | -
2-Phospho-D-glycerate 2,3-phosphomutase | 3-phospho-D-glycerate <=> 2-phospho-D-glycerate | intracellular | 5.4.2.1, 5.4.2.4 | AXYL_04990 or AXYL_06070 or MetaCyc_GJUB_4990_MONOMER or MetaCyc_GJUB_6070_MONOMER | -
2-phospho-D-glycerate hydro-lyase (phosphoenolpyruvate-forming) | H2O + phosphoenolpyruvate <=> 2-phospho-D-glycerate | intracellular | 4.2.1.11 | AXYL_01611 or MetaCyc_GJUB_1611_MONOMER | -
ATP:(R)-glycerate 2-phosphotransferase | H(+) + 2-phospho-D-glycerate + ADP <=> D-glycerate + ATP | intracellular | 2.7.1.165, 2.7.1.31 | MetaCyc_GJUB_871_MONOMER | -
D-Glycerate:NAD+ 2-oxidoreductase | H(+) + NADH(2-) + 3-hydroxypyruvate <=> D-glycerate + NAD(+) | intracellular | 1.1.1.26, 1.1.1.29, 1.1.1.79, 1.1.1.81 | AXYL_00754 or AXYL_01281 | -
(S)-malate:NAD+ oxidoreductase | H(+) + NADH(2-) + oxaloacetate <=> NAD(+) + (S)-malate | intracellular | 1.1.1.299, 1.1.1.37, 1.1.1.38 | AXYL_01627 or MetaCyc_GJUB_1627_MONOMER | -
(R)-2-hydroxyacid:NAD+ oxidoreductase | H(+) + NADH(2-) + 3-sulfonatopyruvate(2-) <=> (R)-3-sulfolactate + NAD(+) | intracellular | 1.1.1.-, 1.1.1.272, 1.1.1.337 | AXYL_03891 | -
Formate:NAD+ oxidoreductase | formate + NAD(+) <=> NADH(2-) + CO(2) | intracellular | 1.2.1.2 | AXYL_00318 or AXYL_00319 or AXYL_00320 or AXYL_00321 or AXYL_05189 or AXYL_05190 or AXYL_05191 or AXYL_05193 or MetaCyc_GJUB_318_MONOMER or MetaCyc_GJUB_319_MONOMER or MetaCyc_GJUB_320_MONOMER or MetaCyc_GJUB_321_MONOMER or MetaCyc_GJUB_5189_MONOMER or MetaCyc_GJUB_5190_MONOMER or MetaCyc_GJUB_5191_MONOMER or MetaCyc_GJUB_5193_MONOMER | -
phosphate:oxaloacetate carboxy-lyase (adding phosphate;phosphoenolpyruvate-forming) | H(+) + oxaloacetate + phosphate <=> CO(2) + H2O + phosphoenolpyruvate | intracellular | 4.1.1.31 | AXYL_05943 or AXYL_02410 | -
carbon-monoxide,water:ferredoxin oxidoreductase | CO(2) + reduced ferredoxin <=> oxidized ferredoxin + H2O + carbon monoxide(1+) | intracellular | 1.2.7.4 | AXYL_02473 or AXYL_02474 or AXYL_02475 | -
carbon monoxide dehydrogenase/acetyl-CoA synthase (CODH/ACS) | H(+) + acetyl-CoA(4-) + 5,6,7,8-tetrahydromethanopterin(3-) <=> CoA + 5-methyl-5,6,7,8-tetrahydromethanopterin + carbon monoxide(1+) | intracellular | 1.2.7.4, 1.2.99.2, 2.1.1.245, 2.3.1.-, 2.3.1.169 | AXYL_02473 or AXYL_02474 or AXYL_02475 | -
pyruvate:ferredoxin 2-oxidoreductase (CoA-acetylating) | H(+) + CO(2) + reduced ferredoxin + acetyl-CoA(4-) <=> CoA + oxidized ferredoxin + pyruvate | intracellular | 1.2.7.-, 1.2.7.1 | AXYL_01408 or AXYL_01638 or AXYL_01647 or AXYL_02392 or AXYL_02632 or AXYL_02721 or AXYL_02722 or AXYL_02723 or AXYL_03404 or AXYL_04890 or AXYL_04898 or AXYL_04900 or AXYL_04901 or AXYL_05934 or AXYL_05935 or MetaCyc_GJUB_543_MONOMER or MetaCyc_GJUB_639_MONOMER or MetaCyc_GJUB_962_MONOMER or MetaCyc_GJUB_5724_MONOMER | -
ATP:pyruvate,water phosphotransferase | H2O + pyruvate + ATP <=> 2 H(+) + AMP + phosphoenolpyruvate + phosphate | intracellular | 2.7.9.2 | AXYL_02820 or AXYL_02912 or AXYL_00872 or MetaCyc_GJUB_2820_MONOMER or MetaCyc_GJUB_2912_MONOMER | -
formate:NADP+ oxidoreductase | formate + NADP(+) <=> CO(2) + NADPH | intracellular | 1.2.1.2, 1.2.1.43 | AXYL_00318 or AXYL_00319 or AXYL_00320 or AXYL_00321 or AXYL_05189 or AXYL_05190 or AXYL_05191 or AXYL_05193 | -
S-(hydroxymethyl)glutathione dehydrogenase | H(+) + NADH(2-) + S-formylglutathionate(1-) <=> S-(hydroxymethyl)glutathione(1-) + NAD(+) | intracellular | 1.-.-.-, 1.1.1.284 | AXYL_00280 | -
S-(hydroxymethyl)glutathione synthase | formaldehyde + glutathione <=> S-(hydroxymethyl)glutathione(1-) | intracellular | 4.4.1.22 | - | -
methanol:NAD+ oxidoreductase | H(+) + NADH(2-) + formaldehyde <=> methanol + NAD(+) | intracellular | 1.1.1.244 | AXYL_01157 or AXYL_02921 or AXYL_04154 or AXYL_06528 | -
Methanol:oxygen oxidereductase | hydrogen peroxide + formaldehyde <=> methanol + dioxygen | intracellular | 1.1.3.13 | AXYL_01157 or AXYL_02921 or AXYL_04154 or AXYL_06528 | -
methanol:ferricytochrome-c oxidoreductase | 2 H(+) + 2 ferrocytochrome c + formaldehyde <=> methanol + 2 ferricytochrome c | intracellular | 1.1.2.7 | AXYL_01157 or AXYL_02921 or AXYL_04154 or AXYL_06528 | -
O-phospho-L-serine phosphohydrolase | H2O + O-phospho-L-serine <=> L-serine + phosphate | intracellular | 3.1.3.2, 3.1.3.26, 3.1.3.3, 3.1.3.8 | AXYL_01474 or AXYL_03393 or MetaCyc_GJUB_1474_MONOMER or MetaCyc_GJUB_3393_MONOMER | -
L-Serine:glyoxylate aminotransferase | L-serine + glyoxylate <=> glycine + 3-hydroxypyruvate | intracellular | 2.6.1.45 | AXYL_03575 or AXYL_00671 or AXYL_05760 or MetaCyc_GJUB_3575_MONOMER | -
5,10-Methylenetetrahydrofolate:glycine hydroxymethyltransferase | (6R)-5,10-methylenetetrahydrofolate + H2O + glycine <=> L-serine + (6S)-5,6,7,8-tetrahydrofolate | intracellular | 2.1.2.1 | AXYL_00671 or AXYL_05760 or AXYL_05636 or MetaCyc_GJUB_671_MONOMER or MetaCyc_GJUB_5760_MONOMER | -
5,10-methylenetetrahydromethanopterin:glycine hydroxymethyltransferase | H2O + glycine + 5,10-methylenetetrahydromethanopterin(3-) <=> L-serine + 5,6,7,8-tetrahydromethanopterin(3-) | intracellular | 2.1.2.-, 2.1.2.1 | AXYL_00671 or AXYL_05760 | -
acetyl-CoA:phosphate acetyltransferase | CoA + acetyl phosphate(2-) <=> acetyl-CoA(4-) + phosphate | intracellular | 2.3.1.8 | AXYL_05111 or MetaCyc_GJUB_2880_MONOMER or MetaCyc_GJUB_5111_MONOMER | -
Acetate:CoA ligase (AMP-forming) | diphosphate(3-) + AMP + acetyl-CoA(4-) <=> CoA + acetate + ATP | intracellular | 6.2.1.1 | AXYL_01580 or AXYL_01616 or AXYL_02409 or MetaCyc_GJUB_1580_MONOMER | -
ATP:acetate phosphotransferase | acetyl phosphate(2-) + ADP <=> acetate + ATP | intracellular | 2.7.2.1, 2.7.2.15 | AXYL_05112 or MetaCyc_GJUB_5112_MONOMER | -
S-Formylglutathione hydrolase | H2O + S-formylglutathionate(1-) <=> H(+) + formate + glutathione | intracellular | 3.1.2.12 | AXYL_00209 or MetaCyc_GJUB_209_MONOMER | -
methylamine:amicyanin oxidoreductase (deaminating) | NH4(+) + a reduced amicyanin + formaldehyde <=> Amicyanin + H2O + methylammonium | intracellular | 1.4.9.1 | AXYL_02123 or AXYL_02126 | -